L-idonate degradation in Escherichia coli O83:H1 str. NRG 857C
Subsystem of KBase model GCF_000183345.1, a genome-scale metabolic model of Escherichia coli O83:H1 str. NRG 857C. It holds 3 reactions and 2 genes.
The model file names no subsystems; reactions are grouped by the subsystem or pathway that their identifiers have in BiGG, VMH, KEGG or MetaCyc, so a group may be only a fragment of its pathway.

1. D-Gluconate:NADP+ 5-oxidoreductase (rxn01278_c0), EC 1.1.1.69
   NADP + GLCN ⇌ NADPH + H+ + 5-Dehydrogluconate  (cytosol)
   Genes: NRG857_21695

2. L-Idonate:NADP oxidoreductase (rxn03954_c0), EC 1.1.1.128, 1.1.1.264
   NADP + L-Idonate ⇌ NADPH + H+ + 5-Dehydrogluconate  (cytosol)
   Genes: NRG857_21700

3. L-Idonate:NAD oxidoreductase (rxn03953_c0), EC 1.1.1.264, 1.1.1.366
   NAD + L-Idonate ⇌ NADH + H+ + 5-Dehydrogluconate  (cytosol)
   Genes: NRG857_21700